One subsystem of Path2Models BMID000000141227, a genome-scale metabolic model of Coxiella burnetii (strain CbuG_Q212): 2 reactions and 1 gene.
The model assigns no subsystems; reactions are grouped by the KEGG pathway of their KEGG reaction, so a group may be only a fragment of its pathway. Arrows are two-way because the pipeline did not curate directions.

1. L-tyrosine:2-oxoglutarate aminotransferase, EC 2.6.1.1, 2.6.1.5, 2.6.1.57, 2.6.1.9
   2-oxoglutarate + L-tyrosine zwitterion <=> 3-(4-hydroxyphenyl)pyruvate + L-glutamate  (intracellular)
   Genes: CbuG_1477

2. L-Tyrosine:oxygen oxidoreductase (deaminating), EC 1.4.3.2
   H(+) + H2O + dioxygen + L-tyrosine zwitterion <=> H(+) + NH4(+) + 3-(4-hydroxyphenyl)pyruvate + hydrogen peroxide  (intracellular)
   Genes: CbuG_1477

Subsystem: Isoquinoline alkaloid biosynthesis